AGORA2 Lactobacillus paracasei subsp paracasei Lpp120: Tryptophan metabolism
Organism: Lactobacillus paracasei subsp paracasei Lpp120
9 reactions and 11 genes.
Reactions are grouped by the subsystem they have in other AGORA2 strains.

- 2 Acetyl-CoA <-> Acetoacetyl-CoA + Coenzyme A in the cytoplasm. Acetyl Coenzyme A C-Acetyltransferase (EC 2.3.1.9), encoded by LPP120_RS02000 or LPP120_RS02000 or WP_003575992.1.
- anthranilate + 5-Phospho-alpha-D-ribose 1-diphosphate -> Diphosphate + N-(5-Phospho-D-ribosyl)anthranilate in the cytoplasm. anthranilate phosphoribosyltransferase (EC 2.4.2.18), encoded by 1256223.3.40_5.peg.
- N-(5-Phospho-D-ribosyl)anthranilate <-> 1-(2-Carboxyphenylamino)-1-deoxy-D-ribulose 5-phosphate in the cytoplasm. phosphoribosylanthranilate isomerase (EC 5.3.1.24), encoded by 1256223.3.42_6.peg.
- 1-(2-Carboxyphenylamino)-1-deoxy-D-ribulose 5-phosphate + proton -> C-(3-Indolyl)-glycerol 3-phosphate + Carbon dioxide + Water in the cytoplasm. indole-3-glycerol-phosphate synthase (EC 4.1.1.48), encoded by 1256223.3.41_9.peg.
- C-(3-Indolyl)-glycerol 3-phosphate + L-serine -> Glyceraldehyde 3-phosphate + Water + L-tryptophan in the cytoplasm. tryptophan synthase (indoleglycerol phosphate) (EC 4.2.1.20), encoded by 1256223.3.43_11.peg or 1256223.3.44_10.peg.
- C-(3-Indolyl)-glycerol 3-phosphate <-> Glyceraldehyde 3-phosphate + Indole in the cytoplasm. (1S,2R)-1-C-(indol-3-yl)glycerol 3-phosphate (EC 4.2.1.20), encoded by LPP120_RS11835 and LPP120_RS11830.
- Indole + L-serine -> Water + L-tryptophan in the cytoplasm. tryptophan synthase (indole) (EC 4.2.1.122, 4.2.1.20), encoded by LPP120_RS11835 and LPP120_RS11830.
- 5-(beta-Formylethyl)-4,6-dihydroxypicolinate + Water + Nicotinamide adenine dinucleotide phosphate <-> 5-(beta-Carboxyethyl)-4,6-dihydroxypicolinate + 2 proton + Nicotinamide adenine dinucleotide phosphate - reduced in the cytoplasm. 5-(2-Formylethyl)-4,6-dihydroxypicolinate: NADP+ Oxidoreductase, encoded by LPP120_RS05845 or WP_016387273.1.
- 5-(beta-Formylethyl)-4,6-dihydroxypicolinate + Water + Nicotinamide adenine dinucleotide <-> 5-(beta-Carboxyethyl)-4,6-dihydroxypicolinate + 2 proton + Nicotinamide adenine dinucleotide - reduced in the cytoplasm. 5-(2-Formylethyl)-4,6-dihydroxypicolinate: NAD+ Oxidoreductase, encoded by LPP120_RS05845 or WP_016387273.1.